One subsystem of Acinetobacter_sp._ADP1_SEED_model (yw595/SEED), a genome-scale metabolic model of Acinetobacter baylyi ADP1: 3 reactions and 2 genes.

reaction | equation | compartment | EC | gene rule | PMID
1D-myo-Inositol 3-phosphate phosphahydrolase | H2O + Inositol 3-phosphate => Phosphate + H+ + L-Inositol | cytosol | 3.1.3.25 | peg.2944 | -
3-Oxopropanoate:NAD+ oxidoreductase (decarboxylating, | NAD + CoA + 3-Oxopropanoate <=> NADH + CO2 + Acetyl-CoA | cytosol | 1.2.1.18 | peg.1421 | -
myo-Inositol 4-phosphate phosphahydrolase | H2O + Inositol 4-phosphate => Phosphate + H+ + L-Inositol | cytosol | 3.1.3.25 | peg.2944 | -

Subsystem: Inositol catabolism